Organism: Rattus norvegicus
Category: Metabolic
Propagated by homology from PW017257

Reactions among these elements:
1. Dihydroxyacetone phosphate + NADH => Glycerol 3-phosphate + NAD; enzyme: Glycerol-3-phosphate dehydrogenase [NAD(+)], cytoplasmic
2. Tetradecanoyl-CoA  + Glycerol 3-phosphate => Coenzyme A + LysoPA(14:0/0:0); enzyme: Glycerol-3-phosphate acyltransferase (Gpat2), glycerol-3-phosphate acyltransferase
3. LysoPA(14:0/0:0) + Tetracosanoyl-CoA   => Coenzyme A + PA(14:0/24:0); enzyme: 1-Acyl-sn-glycerol-3-phosphate acyltransferase
4. PA(14:0/24:0) + Water => DG(14:0/24:0/0:0) + Phosphate; enzyme: Phosphatidate phosphatase
5. DG(14:0/24:0/0:0) + Docosahexaenoyl-CoA => TG(14:0/24:0/22:6(4Z,7Z,10Z,13Z,16Z,19Z)) + Coenzyme A; enzyme: Diacylglycerol O-acyltransferase

Proteins:
Glycerol-3-phosphate dehydrogenase [NAD(+)], cytoplasmic (Gpd1, Q5I0F4)

Metabolites:
Coenzyme A; DG(14:0/24:0/0:0); Dihydroxyacetone phosphate; Docosahexaenoyl-CoA; Glycerol 3-phosphate; Hydrogen Ion; LysoPA(14:0/0:0); NAD; NADH; PA(14:0/24:0); Phosphate; Tetracosanoyl-CoA  ; Tetradecanoyl-CoA ; TG(14:0/24:0/22:6(4Z,7Z,10Z,13Z,16Z,19Z)); Water

Description:
A triglyceride (TG, triacylglycerol, TAG, or triacylglyceride) is an ester derived from glycerol and three fatty acids. Triglycerides are the main constituents of body fat in humans and other animals, as well as vegetable fat. They are also present in the blood to enable the bidirectional transference of adipose fat and blood glucose from the liver, and are a major component of human skin oils. (Wikipedia) De novo biosynthesis of triglycerides is also known as the phosphatidic acid pathway, and it is mainly associated with the liver and adipose tissue. All membrane-localized enzymes are coloured dark green in the image. First, dihydroxyacetone phosphate (or glycerone phosphate) from glycolysis is used by the cytosolic enzyme glycerol-3-phosphate dehydrogenase [NAD(+)] to synthesize sn-glycerol 3-phosphate. Second, the mitochondrial outer membrane enzyme glycerol-3-phosphate acyltransferase esterifies an acyl-group to the sn-1 position of sn-glycerol 3-phosphate to form 1-acyl-sn-glycerol 3-phosphate (lysophosphatidic acid or LPA). The next three steps are localized to the endoplasmic reticulum membrane. The enzyme 1-acyl-sn-glycerol-3-phosphate acyltransferase converts LPA into phosphatidic acid (1,2-diacyl-sn-glycerol 3-phosphate) by esterifying an acyl-group to the sn-2 position of the glycerol backbone. Next, magnesium-dependent phosphatidate phosphatase catalyzes the conversion of phosphatidic acid into diacylglycerol. Last, the enzyme diacylglycerol O-acyltransferase synthesizes triacylglycerol from diacylglycerol and a fatty acyl-CoA.

Pathway: De Novo Triacylglycerol Biosynthesis TG(14:0/24:0/22:6(4Z,7Z,10Z,13Z,16Z,19Z)) (PW169092)